KBase model GCF_000785495.1: Tyrosine metabolism
Organism: Pimelobacter simplex
5 reactions and 3 genes.
The model file names no subsystems; reactions are grouped by the subsystem or pathway that their identifiers have in BiGG, VMH, KEGG or MetaCyc, so a group may be only a fragment of its pathway.

- 2,4-Dihydroxyhept-2-enedioate -> Pyruvate + 4-Oxobutanoate in the cytosol. rxn01203 (EC 4.1.2.-), encoded by KR76_RS26095.
- NADH + O2 + H+ + 3-Hydroxyphenylacetate -> H2O + NAD + Homoprotocatechuate in the cytosol. 3-Hydroxyphenylacetate,NADH:oxygen oxidoreductase (3-hydroxylating) (EC 1.14.13.3, 1.14.14.9), encoded by KR76_RS24440.
- NADH + O2 + H+ + 4-Hydroxyphenylacetate -> H2O + NAD + Homoprotocatechuate in the cytosol. 4-hydroxyphenylacetate,NADH:oxygen oxidoreductase (3-hydroxylating) (EC 1.14.13.3, 1.14.14.9), encoded by KR76_RS24440.
- H+ + 5-Carboxy-2-oxohept-3-enedioate -> CO2 + 2-Hydroxyhepta-2,4-dienedioate in the cytosol. 5-Oxopent-3-ene-1,2,5-tricarboxylate carboxy-lyase (EC 4.1.1.68), encoded by KR76_RS00970.
- 2-Hydroxyhepta-2,4-dienedioate -> 2-Oxohept-3-enedioate in the cytosol. rxn02885 (EC 5.3.2.M1, 5.3.3.-), encoded by KR76_RS00970.